Pyrimidine metabolism in an organism or community that the file does not name
Subsystem of SRR9220522.asm1 (Gibbons-Lab/2021_microbiome_course_data), a genome-scale metabolic model of an organism or community that the file does not name. It holds 5 reactions and 3 genes.
The model file names no subsystems; reactions are grouped by the subsystem or pathway that their identifiers have in BiGG, VMH, KEGG or MetaCyc, so a group may be only a fragment of its pathway.

- CTP + H2O + H+ → Ammonium + UTP in the cytosol. DCTP deaminase (EC 3.5.4.13), encoded by k141_12_14.
- Reduced FMN + UTP → DUTP + FMN C17H19N4O9P + H2O in the cytosol. RNTR4_2, encoded by k141_17_252.
- Cytidine + DUTP ⇌ CMP + DUDP + H+ in the cytosol. DUTP:cytidine 5'-phosphotransferase (EC 2.7.1.48), no gene assigned.
- H+ + IDP + Phosphoenolpyruvate → ITP + Pyruvate in the cytosol. Pyruvate kinase(5) (EC 2.7.1.40), encoded by k141_10_238.
- CTP + Reduced FMN → DCTP + FMN C17H19N4O9P + H2O in the cytosol. RNTR3_2, encoded by k141_17_252.